Organism: Bos taurus
Category: Metabolite Pathway / Metabolic
Propagated by homology from SMP0021283

## Description
A triglyceride (TG, triacylglycerol, TAG, or triacylglyceride) is an ester derived from glycerol and three fatty acids. Triglycerides are the main constituents of body fat in humans and other animals, as well as vegetable fat. They are also present in the blood to enable the bidirectional transference of adipose fat and blood glucose from the liver, and are a major component of human skin oils. (Wikipedia) De novo biosynthesis of triglycerides is also known as the phosphatidic acid pathway, and it is mainly associated with the liver and adipose tissue. All membrane-localized enzymes are coloured dark green in the image. First, dihydroxyacetone phosphate (or glycerone phosphate) from glycolysis is used by the cytosolic enzyme glycerol-3-phosphate dehydrogenase [NAD(+)] to synthesize sn-glycerol 3-phosphate. Second, the mitochondrial outer membrane enzyme glycerol-3-phosphate acyltransferase esterifies an acyl-group to the sn-1 position of sn-glycerol 3-phosphate to form 1-acyl-sn-glycerol 3-phosphate (lysophosphatidic acid or LPA). The next three steps are localized to the endoplasmic reticulum membrane. The enzyme 1-acyl-sn-glycerol-3-phosphate acyltransferase converts LPA into phosphatidic acid (1,2-diacyl-sn-glycerol 3-phosphate) by esterifying an acyl-group to the sn-2 position of the glycerol backbone. Next, magnesium-dependent phosphatidate phosphatase catalyzes the conversion of phosphatidic acid into diacylglycerol. Last, the enzyme diacylglycerol O-acyltransferase synthesizes triacylglycerol from diacylglycerol and a fatty acyl-CoA.

## Reactions among these elements
1. Dihydroxyacetone phosphate + NADH => Glycerol 3-phosphate + NAD; enzyme: Glycerol-3-phosphate dehydrogenase [NAD(+)], cytoplasmic (GPD1)
2. Palmitoleyl-CoA + Glycerol 3-phosphate => Coenzyme A + LysoPA(16:1(9Z)/0:0); enzyme: Glycerol-3-phosphate acyltransferase (GNPAT), glycerol-3-phosphate acyltransferase
3. LysoPA(16:1(9Z)/0:0) + Tetracosanoyl-CoA   => Coenzyme A + PA(16:1(9Z)/24:0); enzyme: 1-Acyl-sn-glycerol-3-phosphate acyltransferase (AGPAT1)
4. PA(16:1(9Z)/24:0) + Water => DG(16:1(9Z)/24:0/0:0) + Phosphate; enzyme: Phosphatidate phosphatase
5. DG(16:1(9Z)/24:0/0:0) + Oleoyl-CoA => TG(16:1(9Z)/24:0/18:1(9Z)) + Coenzyme A; enzyme: Diacylglycerol O-acyltransferase

## Proteins
Glycerol-3-phosphate dehydrogenase [NAD(+)], cytoplasmic (GPD1, Q5EA88)

## Metabolites
Coenzyme A; DG(16:1(9Z)/24:0/0:0); Dihydroxyacetone phosphate; Glycerol 3-phosphate; Hydrogen Ion; LysoPA(16:1(9Z)/0:0); NAD; NADH; Oleoyl-CoA; PA(16:1(9Z)/24:0); Palmitoleyl-CoA; Phosphate; Tetracosanoyl-CoA  ; TG(16:1(9Z)/24:0/18:1(9Z)); Water

## References
PMID 16305752, PMID 16276094, PMID 11860120, PMID 19393038, PMID 11827942, PMID 12077321

Pathway: De Novo Triacylglycerol Biosynthesis TG(16:1(9Z)/24:0/18:1(9Z)) (SMP0154491, PW156160)